Fructose and mannose metabolism in Escherichia coli MS 116 1
Subsystem of AGORA2 Escherichia coli MS 116 1, a genome-scale metabolic model of Escherichia coli MS 116 1, version 2.01. It holds 24 reactions and 43 genes.

1. 2-O-alpha-mannosyl-6-phosphate-D-glycerate hydrolase
   Water + 2(alpha-D-Mannosyl-6-phosphate)-D-glycerate <=> D-glycerate + D-Mannose 6-phosphate  (cytosol)
   Genes: WP_000648976.1

2. Mannose-6-Phosphate Isomerase, EC 5.3.1.8
   D-Mannose 6-phosphate <=> D-Fructose 6-phosphate  (cytosol)
   Genes: WP_001170664.1 or HMPREF9541_RS09745 or HMPREF9541_RS03740

3. ADP:D-fructose-6-phosphate 1-phosphotransferase
   ADP + D-Fructose 6-phosphate <=> AMP + D-Fructose 1,6-bisphosphate + proton  (cytosol)
   Genes: HMPREF9541_RS05365 or HMPREF9541_RS21755 or WP_000350265.1 or WP_000621656.1 or WP_001300603.1

4. mannitol-1-phosphate 5-dehydrogenase, EC 1.1.1.17
   D-Mannitol 1-phosphate + Nicotinamide adenine dinucleotide <=> D-Fructose 6-phosphate + proton + Nicotinamide adenine dinucleotide - reduced  (cytosol)
   Genes: (HMPREF9541_RS15435 or WP_000645420.1 or WP_071524900.1) or (WP_000645420.1 or HMPREF9541_RS15435 or WP_071524900.1)

5. sorbitol-6-phosphate dehydrogenase, EC 1.1.1.140
   Nicotinamide adenine dinucleotide + D-Sorbitol 6-phosphate <=> D-Fructose 6-phosphate + proton + Nicotinamide adenine dinucleotide - reduced  (cytosol)
   Genes: HMPREF9541_RS19540 or HMPREF9541_RS19540

6. alpha-D-mannosyl-3-phosphoglycerate phosphohydrolase
   2-(alpha-D-Mannosyl)-3-phosphoglycerate + Water <=> proton + 2(alpha-D-Mannosyl)-D-glycerate + hydrogenphosphate  (cytosol)
   Genes: WP_001381038.1

7. ATP:erythritol 4-phosphotransferase
   ATP + Erythritol <=> ADP + D-Erythritol 4-phosphate  (cytosol)
   Genes: HMPREF9541_RS14615 or WP_000136788.1

8. Fructose-2, 6-Bisphosphate 2-Phosphatase, EC 3.1.3.46
   beta-D-fructofuranose 2,6-bisphosphate(4-) + Water => D-Fructose 6-phosphate + hydrogenphosphate  (cytosol)
   Genes: HMPREF9541_RS16305

9. L-fucose isomerase, EC 5.3.1.25
   L-fucose <=> L-fuculose  (cytosol)
   Genes: HMPREF9541_RS05885 or WP_000724153.1

10. L-fuculokinase, EC 2.7.1.51
   ATP + L-fuculose => ADP + L-Fuculose 1-phosphate + proton  (cytosol)
   Genes: WP_000808393.1 or HMPREF9541_RS05880

11. L-fuculose 1-phosphate aldolase, EC 4.1.2.17
   L-Fuculose 1-phosphate <=> Dihydroxyacetone phosphate + (S)-lactaldehyde  (cytosol)
   Genes: HMPREF9541_RS05895 or HMPREF9541_RS17870

12. D-Fructose 1-Phosphate D-Glyceraldehyde-3-Phosphate-Lyase, EC 4.1.2.13
   D-Fructose 1-phosphate <=> Dihydroxyacetone phosphate + D-Glyceraldehyde  (cytosol)
   Genes: HMPREF9541_RS17025

13. Rhamnulose-1-phosphate aldolase, EC 4.1.2.19
   L-Rhamnulose 1-phosphate <=> Dihydroxyacetone phosphate + (S)-lactaldehyde  (cytosol)
   Genes: WP_001179741.1 or HMPREF9541_RS10130

14. Triokinase, EC 2.7.1.28
   ATP + D-Glyceraldehyde => ADP + Glyceraldehyde 3-phosphate + proton  (cytosol)
   Genes: WP_001333621.1 or HMPREF9541_RS10990

15. Fucokinase, EC 2.7.1.52
   ATP + L-fucose => ADP + L-Fucose 1-phosphate + proton  (cytosol)
   Genes: WP_000091263.1 or HMPREF9541_RS07730

16. Hexokinase (D-Mannose:ATP), EC 2.7.1.1, 2.7.1.7
   ATP + D-Mannose => ADP + proton + D-Mannose 6-phosphate  (cytosol)

17. Alpha-galactosidase (EC 3.2.1.22)
   Water + mannotriose (beta-1,4) <=> D-Galactose + Melibiose  (cytosol)
   Genes: HMPREF9541_RS16740

18. mannitol 1 phosphatase
   Water + D-Mannitol 1-phosphate => D-Mannitol + hydrogenphosphate  (cytosol)
   Genes: HMPREF9541_RS09435

19. L-rhamnose isomerase, EC 5.3.1.14
   L-Rhamnose <=> L-Rhamnulose  (cytosol)
   Genes: (WP_001333401.1 or HMPREF9541_RS18670) or (HMPREF9541_RS18670 or WP_001333401.1)

20. rhamnulokinase, EC 2.7.1.5
   ATP + L-Rhamnulose => ADP + proton + L-Rhamnulose 1-phosphate  (cytosol)
   Genes: WP_000144073.1 or HMPREF9541_RS18665

21. salicylaldehyde:NAD+ oxidoreductase
   Water + Nicotinamide adenine dinucleotide + Salicylaldehyde <=> 2 proton + Nicotinamide adenine dinucleotide - reduced + Salicylic acid, o-Hydroxybenzoic acid  (cytosol)
   Genes: HMPREF9541_RS20350 or WP_000799956.1

22. xylose isomerase, EC 5.3.1.5
   D-glucose <=> D-Fructose  (cytosol)
   Genes: (HMPREF9541_RS06605 or WP_001149591.1) or (WP_000789986.1 or HMPREF9541_RS21275)

23. Hexokinase (D-Fructose:ATP), EC 2.7.1.1, 2.7.1.4
   ATP + D-Fructose => ADP + D-Fructose 6-phosphate + proton  (cytosol)

24. Ketohexokinase, EC 2.7.1.3
   ATP + D-Fructose => ADP + D-Fructose 1-phosphate + proton  (cytosol)
   Genes: HMPREF9541_RS15000